Cardiolipin Biosynthesis CL(14:0/19:0/23:0/24:0) (SMP0275920)

Organism: Mus musculus
Category: Metabolite Pathway / Metabolic

Summary:
Cardiolipin (CL) is an important component of the inner mitochondrial membrane where it constitutes about 20% of the total lipid composition. It is essential for the optimal function of numerous enzymes that are involved in mitochondrial energy metabolism (Wikipedia). Cardiolipin biosynthesis occurs mainly in the mitochondria, but there also exists an alternative synthesis route for CDP-diacylglycerol that takes place in the endoplasmic reticulum. This second route may supplement this pathway. All membrane-localized enzymes are coloured dark green in the image. First, dihydroxyacetone phosphate (or glycerone phosphate) from glycolysis is used by the cytosolic enzyme glycerol-3-phosphate dehydrogenase [NAD(+)] to synthesize sn-glycerol 3-phosphate. Second, the mitochondrial outer membrane enzyme glycerol-3-phosphate acyltransferase esterifies an acyl-group to the sn-1 position of sn-glycerol 3-phosphate to form 1-acyl-sn-glycerol 3-phosphate (lysophosphatidic acid or LPA). Third, the enzyme 1-acyl-sn-glycerol-3-phosphate acyltransferase converts LPA into phosphatidic acid (PA or 1,2-diacyl-sn-glycerol 3-phosphate) by esterifying an acyl-group to the sn-2 position of the glycerol backbone. PA is then transferred to the inner mitochondrial membrane to continue cardiolipin synthesis. Fourth, magnesium-dependent phosphatidate cytidylyltransferase catalyzes the conversion of PA into CDP-diacylglycerol. Fifth, CDP-diacylglycerol--glycerol-3-phosphate 3-phosphatidyltransferase synthesizes phosphatidylglycerophosphate (PGP). Sixth, phosphatidylglycerophosphatase and protein-tyrosine phosphatase dephosphorylates PGP to form phosphatidylglycerol (PG). Last, cardiolipin synthase catalyzes the synthesis of cardiolipin by transferring a phosphatidyl group from a second CDP-diacylglycerol to PG. It requires a divalent metal cation cofactor.

References:
PMID 3027100, PMID 3755721, PMID 3015943, PMID 1721057, PMID 16682971, PMID 16141072